One subsystem of Path2Models BMID000000142493, a genome-scale metabolic model of Cardinium endosymbiont cEper1 of Encarsia pergandiella: 6 reactions and 12 genes.
The model assigns no subsystems; reactions are grouped by the KEGG pathway of their KEGG reaction, so a group may be only a fragment of its pathway. Arrows are two-way because the pipeline did not curate directions.

reaction | equation | compartment | EC | gene rule | PMID
Acetyl-CoA:carbon-dioxide ligase (ADP-forming) | H(+) + malonyl-CoA(5-) + ADP + phosphate ⇌ acetyl-CoA(4-) + ATP + bicarbonate | intracellular | 6.4.1.2 | CAHE_0012 or CAHE_0082 or CAHE_0421 or CAHE_0422 | -
Acetate:CoA ligase (AMP-forming) | diphosphate(3-) + AMP + acetyl-CoA(4-) ⇌ CoA + acetate + ATP | intracellular | 6.2.1.1 | CAHE_0765 | -
pyruvate:ferredoxin 2-oxidoreductase (CoA-acetylating) | H(+) + CO(2) + reduced ferredoxin + acetyl-CoA(4-) ⇌ CoA + oxidized ferredoxin + pyruvate | intracellular | 1.2.7.-, 1.2.7.1 | CAHE_0047 or CAHE_0063 or CAHE_0453 or CAHE_0581 | -
2-oxoglutarate:ferredoxin oxidoreductase (decarboxylating) | 2 H(+) + CO(2) + 2 reduced ferredoxin + succinyl-CoA(5-) ⇌ CoA + 2 oxidized ferredoxin + 2-oxoglutarate | intracellular | 1.2.7.3 | CAHE_0169 or CAHE_0581 | -
ATP:pyruvate,phosphate phosphotransferase | pyruvate + ATP + phosphate ⇌ H(+) + diphosphate(3-) + AMP + phosphoenolpyruvate | intracellular | 2.7.9.1 | CAHE_0052 | -
(S)-3-Hydroxybutanoyl-CoA hydro-lyase | H2O + crotonoyl-CoA(4-) ⇌ (S)-3-hydroxybutanoyl-CoA(4-) | intracellular | 4.2.1.-, 4.2.1.116, 4.2.1.17, 4.2.1.55 | CAHE_0583 | -

Genes: CAHE_0765, CAHE_0052, CAHE_0012, CAHE_0082, CAHE_0421, CAHE_0422, CAHE_0047, CAHE_0063, CAHE_0453, CAHE_0581, CAHE_0169, CAHE_0583

Subsystem: Carbon fixation pathways in prokaryotes